EXC-STARCH-N27 in an organism or community that the file does not name
Subsystem of GCA_002925905.1 (dienerlab/2026_strain_course), a genome-scale metabolic model of an organism or community that the file does not name. It holds 16 reactions and 34 genes.

- H2O + ATP => Phosphate + H+ + ADP in the cytosol. ATP phosphohydrolase (protein-secreting) (EC 7.6.2.2), encoded by PRDB01000001_1_243 or PRDB01000001_1_1299 or PRDB01000001_1_167 or PRDB01000001_1_233 or PRDB01000001_1_532 or PRDB01000001_1_770 or PRDB01000001_1_789 or PRDB01000002_1_342 or PRDB01000002_1_591 or PRDB01000003_1_26 or PRDB01000004_1_438 or PRDB01000007_1_65 or PRDB01000010_1_106 or PRDB01000010_1_107 or PRDB01000010_1_123 or PRDB01000011_1_78 or PRDB01000014_1_172 or PRDB01000015_1_107 or PRDB01000017_1_4 or PRDB01000017_1_65 or PRDB01000024_1_52.
- Starch <=> Dextrin in the cytosol. alpha-amylase (EC 3.2.1.1), encoded by PRDB01000001_1_32 or PRDB01000001_1_739 or PRDB01000001_1_790 or PRDB01000002_1_462 or PRDB01000006_1_27 or PRDB01000006_1_33.
- 26 H2O + starch (n=27, 3xalpha1-6, 23xalpha1-4)-e0 => 27 D-Glucose in the extracellular space. gamma-amylase (exo, acting on n=27 starch) (EC 3.2.1.3), no gene assigned.
- 3 H2O + starch (n=27, 3xalpha1-6, 23xalpha1-4)-e0 => 2 Amylotriose + Maltotridecaose-e0 + Maltooctaose-e0 in the extracellular space. Pullulanase (exo, acting on n27-Starch with 3 alpha1-4 bonds) (EC 3.2.1.41), encoded by PRDB01000001_1_1127.
- H2O [cytosol] + ATP [cytosol] + Amylotriose [extracellular space] => Phosphate [cytosol] + H+ [cytosol] + ADP [cytosol] + Amylotriose [cytosol]. ATP phosphohydrolase (disaccharide-importing) (EC 7.5.2.1), encoded by PRDB01000001_1_1299 or PRDB01000001_1_167 or PRDB01000001_1_532 or PRDB01000001_1_770 or PRDB01000001_1_789 or PRDB01000002_1_342 or PRDB01000003_1_26 or PRDB01000004_1_438 or PRDB01000007_1_65 or PRDB01000010_1_123 or PRDB01000011_1_78 or PRDB01000014_1_172 or PRDB01000015_1_107 or PRDB01000017_1_4.
- 3 H2O + Maltooctaose-e0 => 4 Maltose in the extracellular space. alpha or beta glcosidase (acting on maltooctaose) (EC 3.2.1.1), encoded by PRDB01000001_1_32 or PRDB01000001_1_739 or PRDB01000001_1_790 or PRDB01000002_1_462 or PRDB01000006_1_27 or PRDB01000006_1_33.
- H2O [cytosol] + ATP [cytosol] + Maltose [extracellular space] => Phosphate [cytosol] + H+ [cytosol] + Maltose [cytosol] + ADP [cytosol]. Maltose-ABC transport (EC 3.6.3.18, 3.6.3.19, 3.A.1.1.-), encoded by PRDB01000001_1_1299 or PRDB01000001_1_167 or PRDB01000001_1_529 or PRDB01000001_1_530 or PRDB01000001_1_531 or PRDB01000001_1_532 or PRDB01000001_1_770 or PRDB01000001_1_789 or PRDB01000002_1_342 or PRDB01000003_1_26 or PRDB01000004_1_438 or PRDB01000007_1_135 or PRDB01000007_1_65 or PRDB01000009_1_166 or PRDB01000010_1_123 or PRDB01000011_1_78 or PRDB01000013_1_106 or PRDB01000014_1_172 or PRDB01000015_1_107 or PRDB01000017_1_4.
- 7 H2O + Maltooctaose-e0 => 8 D-Glucose in the extracellular space. gamma-amylase (exo, acting on Maltooctaose) (EC 3.2.1.3), no gene assigned.
- Maltotridecaose-e0 + 6 H2O => D-Glucose + 6 Maltose in the extracellular space. alpha or beta glcosidase (acting on maltotridecaose) (EC 3.2.1.1), encoded by PRDB01000001_1_32 or PRDB01000001_1_739 or PRDB01000001_1_790 or PRDB01000002_1_462 or PRDB01000006_1_27 or PRDB01000006_1_33.
- Maltotridecaose-e0 + 12 H2O => 13 D-Glucose in the extracellular space. gamma-amylase (exo, acting on maltotridecaose) (EC 3.2.1.3), no gene assigned.
- 3 H2O + starch (n=19, 3xalpha1-6, 15xalpha1-4)-e0 => 2 D-Glucose + Maltohexaose-e0 + Maltoundecaose-e0 in the extracellular space. Pullulanase (exo, acting on n19-Starch with 3 alpha1-4 bonds) (EC 3.2.1.41), encoded by PRDB01000001_1_1127.
- 5 H2O + Maltoundecaose-e0 => D-Glucose + 5 Maltose in the extracellular space. alpha or beta glcosidase (acting on maltoundecaose) (EC 3.2.1.1), encoded by PRDB01000001_1_32 or PRDB01000001_1_739 or PRDB01000001_1_790 or PRDB01000002_1_462 or PRDB01000006_1_27 or PRDB01000006_1_33.
- 10 H2O + Maltoundecaose-e0 => 11 D-Glucose in the extracellular space. gamma-amylase (exo, acting on Maltoundecaose) (EC 3.2.1.3), no gene assigned.
- 2 H2O + Maltohexaose-e0 => 3 Maltose in the extracellular space. alpha or beta glcosidase (acting on maltohexose) (EC 3.2.1.1), encoded by PRDB01000001_1_32 or PRDB01000001_1_739 or PRDB01000001_1_790 or PRDB01000002_1_462 or PRDB01000006_1_27 or PRDB01000006_1_33.
- 5 H2O + Maltohexaose-e0 => 6 D-Glucose in the extracellular space. gamma-amylase (exo, acting on Maltohexaose) (EC 3.2.1.3), no gene assigned.
- 18 H2O + starch (n=19, 3xalpha1-6, 15xalpha1-4)-e0 => 19 D-Glucose in the extracellular space. gamma-amylase (exo, acting on n=19 starch) (EC 3.2.1.3), no gene assigned.